Galactose metabolism in Mycoplasma genitalium M2321
Subsystem of Path2Models BMID000000142313, a genome-scale metabolic model of Mycoplasma genitalium M2321. It holds 6 reactions and 3 genes.
The model assigns no subsystems; reactions are grouped by the KEGG pathway of their KEGG reaction, so a group may be only a fragment of its pathway. Arrows are two-way because the pipeline did not curate directions.

- H(+) + diphosphate(3-) + UDP-D-glucose(2-) <=> H(+) + UTP (3-) + alpha-D-glucose 1-phosphate(2-) in the intracellular. UTP:alpha-D-glucose-1-phosphate uridylyltransferase (EC 2.7.7.9), encoded by CM9_02665.
- 2 H(+) + D-tagatose 1,6-bisphosphate + UDP <=> UTP (3-) + D-tagatofuranose 6-phosphate(2-) in the intracellular. UTP:D-Tagatose 6-phosphate 1-phosphotransferase (EC 2.7.1.11), encoded by CM9_01265.
- H(+) + D-tagatose 1,6-bisphosphate + ADP <=> ATP + D-tagatofuranose 6-phosphate(2-) in the intracellular. ATP:D-tagatose-6-phosphate 1-phosphotransferase (EC 2.7.1.11, 2.7.1.144, 2.7.1.145, 2.7.1.56), encoded by CM9_01265.
- 2 H(+) + D-tagatose 1,6-bisphosphate + CDP <=> CTP(3-) + D-tagatofuranose 6-phosphate(2-) in the intracellular. CTP:D-Tagatose 6-phosphate 1-phosphotransferase (EC 2.7.1.11), encoded by CM9_01265.
- 2 H(+) + D-tagatose 1,6-bisphosphate + IDP <=> ITP(3-) + D-tagatofuranose 6-phosphate(2-) in the intracellular. ITP:D-Tagatose 6-phosphate 1-phosphotransferase (EC 2.7.1.11), encoded by CM9_01265.
- UDP-D-glucose(2-) <=> UDP-alpha-D-galactose in the intracellular. UDP-glucose 4-epimerase (EC 5.1.3.2), encoded by CM9_00650.

Genes: CM9_02665, CM9_01265, CM9_00650